Transport, Inner Membrane in an organism or community that the file does not name (part 1 of 2)
Subsystem of iECW_1372 (pascalaldo/bigg_models_data), a genome-scale metabolic model of an organism or community that the file does not name. It holds 333 reactions and 248 genes.
The model file names no subsystems; reactions are grouped by the subsystem or pathway that their identifiers have in BiGG, VMH, KEGG or MetaCyc, so a group may be only a fragment of its pathway.

1. 1,2 diacylglycerol transport via flipping (periplasm to cytoplasm, n-C12:0) (12DGR120tipp)
   1,2-Diacyl-sn-glycerol (didodecanoyl, n-C12:0) [periplasm] → 1,2-Diacyl-sn-glycerol (didodecanoyl, n-C12:0) [cytosol]

2. 1,2 diacylglycerol transport via flipping (periplasm to cytoplasm, n-C14:0) (12DGR140tipp)
   1,2-Diacyl-sn-glycerol (ditetradecanoyl, n-C14:0) [periplasm] → 1,2-Diacyl-sn-glycerol (ditetradecanoyl, n-C14:0) [cytosol]

3. 1,2 diacylglycerol transport via flipping (periplasm to cytoplasm, n-C14:1) (12DGR141tipp)
   1,2-Diacyl-sn-glycerol (ditetradec-7-enoyl, n-C14:1) [periplasm] → 1,2-Diacyl-sn-glycerol (ditetradec-7-enoyl, n-C14:1) [cytosol]

4. 1,2 diacylglycerol transport via flipping (periplasm to cytoplasm, n-C16:0) (12DGR160tipp)
   1,2-Diacyl-sn-glycerol (dihexadecanoyl, n-C16:0) [periplasm] → 1,2-Diacyl-sn-glycerol (dihexadecanoyl, n-C16:0) [cytosol]

5. 1,2 diacylglycerol transport via flipping (periplasm to cytoplasm, n-C16:1) (12DGR161tipp)
   1,2-Diacyl-sn-glycerol (dihexadec-9-enoyl, n-C16:1) [periplasm] → 1,2-Diacyl-sn-glycerol (dihexadec-9-enoyl, n-C16:1) [cytosol]

6. 1,2 diacylglycerol transport via flipping (periplasm to cytoplasm, n-C18:0) (12DGR180tipp)
   1,2-Diacyl-sn-glycerol (dioctadecanoyl, n-C18:0) [periplasm] → 1,2-Diacyl-sn-glycerol (dioctadecanoyl, n-C18:0) [cytosol]

7. 1,2 diacylglycerol transport via flipping (periplasm to cytoplasm, n-C18:1) (12DGR181tipp)
   1,2-Diacyl-sn-glycerol (dioctadec-11-enoyl, n-C18:1) [periplasm] → 1,2-Diacyl-sn-glycerol (dioctadec-11-enoyl, n-C18:1) [cytosol]

8. (R)-Propane-1,2-diol facilitated transport (periplasm) (12PPDRtpp)
   (R)-Propane-1,2-diol [periplasm] ⇌ (R)-Propane-1,2-diol [cytosol]

9. (S)-Propane-1,2-diol facilitated transport (periplasm) (12PPDStpp)
   (S)-Propane-1,2-diol [periplasm] ⇌ (S)-Propane-1,2-diol [cytosol]

10. 1,4-alpha-D-glucan transport via ABC system (periplasm) (14GLUCANabcpp)
   1,4-alpha-D-glucan [periplasm] + ATP [cytosol] + H2O [cytosol] → 1,4-alpha-D-glucan [cytosol] + ADP [cytosol] + H+ [cytosol] + Phosphate [cytosol]
   Genes: ECW_m4397 and ECW_m4396 and ECW_m4395 and ECW_m4399

11. 2,3-diaminopropionate transport in via proton symport (23DAPPAt2pp)
   2,3-diaminopropionate [periplasm] + H+ [periplasm] → 2,3-diaminopropionate [cytosol] + H+ [cytosol]

12. 2-Acyl-sn-glycero-3-phosphatidate (n-C12:0) transporter via facilitated diffusion (periplasm) (2AGPA120tipp)
   2-dodecanoyl-sn-glycerol 3-phosphate [periplasm] → 2-dodecanoyl-sn-glycerol 3-phosphate [cytosol]
   Genes: ECW_m3078

13. 2-Acyl-sn-glycero-3-phosphatidate (n-C14:0) transporter via facilitated diffusion (periplasm) (2AGPA140tipp)
   2-tetradecanoyl-sn-glycerol 3-phosphate [periplasm] → 2-tetradecanoyl-sn-glycerol 3-phosphate [cytosol]
   Genes: ECW_m3078

14. 2-Acyl-sn-glycero-3-phosphatidate (n-C14:1) transporter via facilitated diffusion (periplasm) (2AGPA141tipp)
   2-tetradec-7-enoyl-sn-glycerol 3-phosphate [periplasm] → 2-tetradec-7-enoyl-sn-glycerol 3-phosphate [cytosol]
   Genes: ECW_m3078

15. 2-Acyl-sn-glycero-3-phosphatidate (n-C16:0) transporter via facilitated diffusion (periplasm) (2AGPA160tipp)
   2-hexadecanoyl-sn-glycerol 3-phosphate [periplasm] → 2-hexadecanoyl-sn-glycerol 3-phosphate [cytosol]
   Genes: ECW_m3078

16. 2-Acyl-sn-glycero-3-phosphatidate (n-C16:1) transporter via facilitated diffusion (periplasm) (2AGPA161tipp)
   2-hexadec-9-enoyl-sn-glycerol 3-phosphate [periplasm] → 2-hexadec-9-enoyl-sn-glycerol 3-phosphate [cytosol]
   Genes: ECW_m3078

17. 2-Acyl-sn-glycero-3-phosphatidate (n-C18:0) transporter via facilitated diffusion (periplasm) (2AGPA180tipp)
   2-octadecanoyl-sn-glycerol 3-phosphate [periplasm] → 2-octadecanoyl-sn-glycerol 3-phosphate [cytosol]
   Genes: ECW_m3078

18. 2-Acyl-sn-glycero-3-phosphatidate (n-C18:1) transporter via facilitated diffusion (periplasm) (2AGPA181tipp)
   2-octadec-11-enoyl-sn-glycerol 3-phosphate [periplasm] → 2-octadec-11-enoyl-sn-glycerol 3-phosphate [cytosol]
   Genes: ECW_m3078

19. 2-Acyl-sn-glycero-3-phosphoethanolamine (n-C12:0) transporter via facilitated diffusion (periplasm) (2AGPE120tipp)
   2-Acyl-sn-glycero-3-phosphoethanolamine (n-C12:0) [periplasm] → 2-Acyl-sn-glycero-3-phosphoethanolamine (n-C12:0) [cytosol]
   Genes: ECW_m3078

20. 2-Acyl-sn-glycero-3-phosphoethanolamine (n-C14:0) transporter via facilitated diffusion (periplasm) (2AGPE140tipp)
   2-Acyl-sn-glycero-3-phosphoethanolamine (n-C14:0) [periplasm] → 2-Acyl-sn-glycero-3-phosphoethanolamine (n-C14:0) [cytosol]
   Genes: ECW_m3078

21. 2-Acyl-sn-glycero-3-phosphoethanolamine (n-C14:1) transporter via facilitated diffusion (periplasm) (2AGPE141tipp)
   2-Acyl-sn-glycero-3-phosphoethanolamine (n-C14:1) [periplasm] → 2-Acyl-sn-glycero-3-phosphoethanolamine (n-C14:1) [cytosol]
   Genes: ECW_m3078

22. 2-Acyl-sn-glycero-3-phosphoethanolamine (n-C16:0) transporter via facilitated diffusion (periplasm) (2AGPE160tipp)
   2-Acyl-sn-glycero-3-phosphoethanolamine (n-C16:0) [periplasm] → 2-Acyl-sn-glycero-3-phosphoethanolamine (n-C16:0) [cytosol]
   Genes: ECW_m3078

23. 2-Acyl-sn-glycero-3-phosphoethanolamine (n-C16:1) transporter via facilitated diffusion (periplasm) (2AGPE161tipp)
   2-Acyl-sn-glycero-3-phosphoethanolamine (n-C16:1) [periplasm] → 2-Acyl-sn-glycero-3-phosphoethanolamine (n-C16:1) [cytosol]
   Genes: ECW_m3078

24. 2-Acyl-sn-glycero-3-phosphoethanolamine (n-C18:0) transporter via facilitated diffusion (periplasm) (2AGPE180tipp)
   2-Acyl-sn-glycero-3-phosphoethanolamine (n-C18:0) [periplasm] → 2-Acyl-sn-glycero-3-phosphoethanolamine (n-C18:0) [cytosol]
   Genes: ECW_m3078

25. 2-Acyl-sn-glycero-3-phosphoethanolamine (n-C18:1) transporter via facilitated diffusion (periplasm) (2AGPE181tipp)
   2-Acyl-sn-glycero-3-phosphoethanolamine (n-C18:1) [periplasm] → 2-Acyl-sn-glycero-3-phosphoethanolamine (n-C18:1) [cytosol]
   Genes: ECW_m3078

26. 2-Acyl-sn-glycero-3-phosphoglycerol (n-C12:0) transporter via facilitated diffusion (periplasm) (2AGPG120tipp)
   2-Acyl-sn-glycero-3-phosphoglycerol (n-C12:0) [periplasm] → 2-Acyl-sn-glycero-3-phosphoglycerol (n-C12:0) [cytosol]
   Genes: ECW_m3078

27. 2-Acyl-sn-glycero-3-phosphoglycerol (n-C14:0) transporter via facilitated diffusion (periplasm) (2AGPG140tipp)
   2-Acyl-sn-glycero-3-phosphoglycerol (n-C14:0) [periplasm] → 2-Acyl-sn-glycero-3-phosphoglycerol (n-C14:0) [cytosol]
   Genes: ECW_m3078

28. 2-Acyl-sn-glycero-3-phosphoglycerol (n-C14:1) transporter via facilitated diffusion (periplasm) (2AGPG141tipp)
   2-Acyl-sn-glycero-3-phosphoglycerol (n-C14:1) [periplasm] → 2-Acyl-sn-glycero-3-phosphoglycerol (n-C14:1) [cytosol]
   Genes: ECW_m3078

29. 2-Acyl-sn-glycero-3-phosphoglycerol (n-C16:0) transporter via facilitated diffusion (periplasm) (2AGPG160tipp)
   2-Acyl-sn-glycero-3-phosphoglycerol (n-C16:0) [periplasm] → 2-Acyl-sn-glycero-3-phosphoglycerol (n-C16:0) [cytosol]
   Genes: ECW_m3078

30. 2-Acyl-sn-glycero-3-phosphoglycerol (n-C16:1) transporter via facilitated diffusion (periplasm) (2AGPG161tipp)
   2-Acyl-sn-glycero-3-phosphoglycerol (n-C16:1) [periplasm] → 2-Acyl-sn-glycero-3-phosphoglycerol (n-C16:1) [cytosol]
   Genes: ECW_m3078

31. 2-Acyl-sn-glycero-3-phosphoglycerol (n-C18:0) transporter via facilitated diffusion (periplasm) (2AGPG180tipp)
   2-Acyl-sn-glycero-3-phosphoglycerol (n-C18:0) [periplasm] → 2-Acyl-sn-glycero-3-phosphoglycerol (n-C18:0) [cytosol]
   Genes: ECW_m3078

32. 2-Acyl-sn-glycero-3-phosphoglycerol (n-C18:1) transporter via facilitated diffusion (periplasm) (2AGPG181tipp)
   2-Acyl-sn-glycero-3-phosphoglycerol (n-C18:1) [periplasm] → 2-Acyl-sn-glycero-3-phosphoglycerol (n-C18:1) [cytosol]
   Genes: ECW_m3078

33. 3-hydroxypropionate transport via proton symport (periplasm) (3HPPtpp)
   3-Hydroxypropanoate [cytosol] + H+ [cytosol] → 3-Hydroxypropanoate [periplasm] + H+ [periplasm]

34. 5-Dehydro-D-gluconate transport via proton symport, reversible (periplasm) (5DGLCNt2rpp)
   5-Dehydro-D-gluconate [periplasm] + H+ [periplasm] ⇌ 5-Dehydro-D-gluconate [cytosol] + H+ [cytosol]
   Genes: ECW_m4625

35. 5-Methylthio-D-ribose transport via proton symport (periplasm) (5MTRtpp)
   5-Methylthio-D-ribose [cytosol] + H+ [cytosol] → 5-Methylthio-D-ribose [periplasm] + H+ [periplasm]

36. acetaldehyde reversible transport (periplasm) (ACALDtpp)
   Acetaldehyde [periplasm] ⇌ Acetaldehyde [cytosol]
   Genes: none (spontaneous)

37. N-Acetyl-D-glucosamine transport via PEP:Pyr PTS  (periplasm) (ACGAptspp)
   N-Acetyl-D-glucosamine [periplasm] + Phosphoenolpyruvate [cytosol] → N-Acetyl-D-glucosamine 6-phosphate [cytosol] + Pyruvate [cytosol]
   Genes: (ECW_m2646 and ECW_m1209 and ECW_m2644 and ECW_m2645) or (ECW_m0730 and ECW_m2644 and ECW_m2645)

38. pyruvate reversible transport via proton symport (periplasm) (PYRt2rpp)
   H+ [periplasm] + Pyruvate [periplasm] ⇌ H+ [cytosol] + Pyruvate [cytosol]

39. N-acetyl-D-mannosamine transport via PTS  (periplasm) (ACMANAptspp)
   N-Acetyl-D-mannosamine [periplasm] + Phosphoenolpyruvate [cytosol] → N-Acetyl-D-mannosamine 6-phosphate [cytosol] + Pyruvate [cytosol]
   Genes: ECW_m1987 and ECW_m1988 and ECW_m1989 and ECW_m2644 and ECW_m2645

40. N-acetylmuramate transport via PEP:Pyr PTS (periplasm) (ACMUMptspp)
   N-Acetylmuramate [periplasm] + Phosphoenolpyruvate [cytosol] → N-acetylmuramate 6-phosphate [cytosol] + Pyruvate [cytosol]
   Genes: ECW_m2646 and ECW_m2657 and ECW_m2644 and ECW_m2645

41. N-acetylneuraminate proton symport (periplasm) (ACNAMt2pp)
   N-Acetylneuraminate [periplasm] + H+ [periplasm] → N-Acetylneuraminate [cytosol] + H+ [cytosol]
   Genes: ECW_m3491

42. O-Acetyl-L-serine export via facilitated transport (ACSERtpp)
   O-Acetyl-L-serine [cytosol] → O-Acetyl-L-serine [periplasm]
   Genes: ECW_m2807 or ECW_m1668

43. acetate reversible transport via proton symport (periplasm) (ACt2rpp)
   Acetate [periplasm] + H+ [periplasm] ⇌ Acetate [cytosol] + H+ [cytosol]

44. Na+/Acetate symport (periplasm) (ACt4pp)
   Acetate [periplasm] + Sodium [periplasm] → Acetate [cytosol] + Sodium [cytosol]
   Genes: ECW_m4433

45. adenine transport via proton symport (reversible) (periplasm) (ADEt2rpp)
   Adenine [periplasm] + H+ [periplasm] ⇌ Adenine [cytosol] + H+ [cytosol]
   Genes: ECW_m3931 or ECW_m4013

46. adenosine transport in via proton symport (periplasm) (ADNt2pp)
   Adenosine [periplasm] + H+ [periplasm] → Adenosine [cytosol] + H+ [cytosol]
   Genes: ECW_m3222 or ECW_m2625

47. Adenosylcobalamin transport via ABC system (periplasm) (ADOCBLabcpp)
   Adenosylcobalamin [periplasm] + ATP [cytosol] + H2O [cytosol] → Adenosylcobalamin [cytosol] + ADP [cytosol] + H+ [cytosol] + Phosphate [cytosol]
   Genes: ECW_m1880 and ECW_m1878 and ECW_m0155

48. 2-oxoglutarate reversible transport via symport (periplasm) (AKGt2rpp)
   2-Oxoglutarate [periplasm] + H+ [periplasm] ⇌ 2-Oxoglutarate [cytosol] + H+ [cytosol]
   Genes: ECW_m2816

49. D-alanyl-D-alanine (DalaDala) transport via ABC system (periplasm) (ALAALAabcpp)
   D-Alanyl-D-alanine [periplasm] + ATP [cytosol] + H2O [cytosol] → ADP [cytosol] + D-Alanyl-D-alanine [cytosol] + H+ [cytosol] + Phosphate [cytosol]
   Genes: (ECW_m1615 and ECW_m1614 and ECW_m1613 and ECW_m1612 and ECW_m1611) or (ECW_m3810 and ECW_m3809 and ECW_m3808 and ECW_m3807 and ECW_m3806)

50. L-alanine transport via ABC system (periplasm) (ALAabcpp)
   L-Alanine [periplasm] + ATP [cytosol] + H2O [cytosol] → ADP [cytosol] + L-Alanine [cytosol] + H+ [cytosol] + Phosphate [cytosol]
   Genes: ECW_m3713 and ECW_m3714 and ECW_m3716 and ECW_m3721 and ECW_m3715

51. L-alanine transport in via proton symport (periplasm) (ALAt2pp)
   L-Alanine [periplasm] + H+ [periplasm] → L-Alanine [cytosol] + H+ [cytosol]
   Genes: ECW_m4572

52. L-alanine transport in via sodium symport (periplasm) (ALAt4pp)
   L-Alanine [periplasm] + Sodium [periplasm] → L-Alanine [cytosol] + Sodium [cytosol]
   Genes: ECW_m0008

53. allantoin transport in via proton symport (periplasm) (ALLTNt2rpp)
   Allantoin [periplasm] + H+ [periplasm] ⇌ Allantoin [cytosol] + H+ [cytosol]
   Genes: ECW_m0582

54. aerobactin transport via ABC system (periplasm) (ARBTNabcpp)
   Aerobactin [periplasm] + ATP [cytosol] + H2O [cytosol] → ADP [cytosol] + Aerobactin [cytosol] + H+ [cytosol] + Phosphate [cytosol]
   Genes: ECW_m0150 and ECW_m0148 and ECW_m0149

55. arbutin transport via PEP:Pyr PTS (periplasm) (ARBTptspp)
   Arbutin [periplasm] + Phosphoenolpyruvate [cytosol] → Arbutin 6-phosphate [cytosol] + Pyruvate [cytosol]
   Genes: (ECW_m4021 and ECW_m2644 and ECW_m2645) or (ECW_m2914 and ECW_m2644 and ECW_m2645)

56. L-asparagine transport via ABC system (periplasm) (ASNabcpp)
   L-Asparagine [periplasm] + ATP [cytosol] + H2O [cytosol] → ADP [cytosol] + L-Asparagine [cytosol] + H+ [cytosol] + Phosphate [cytosol]

57. L-asparagine reversible transport via proton symport (periplasm) (ASNt2rpp)
   L-Asparagine [periplasm] + H+ [periplasm] ⇌ L-Asparagine [cytosol] + H+ [cytosol]
   Genes: ECW_m1581

58. arsenite efflux via ATP hydrolysis (periplasm) (ASO3t8pp), EC 3.6.3.16
   arsenite [cytosol] + ATP [cytosol] + H2O [cytosol] → ADP [cytosol] + arsenite [periplasm] + H+ [cytosol] + Phosphate [cytosol]
   Genes: ECW_m3762

59. L-aspartate transport via ABC system (periplasm) (ASPabcpp), EC 3.6.3.21
   L-Aspartate [periplasm] + ATP [cytosol] + H2O [cytosol] → ADP [cytosol] + L-Aspartate [cytosol] + H+ [cytosol] + Phosphate [cytosol]
   Genes: ECW_m0710 and ECW_m0708 and ECW_m0707 and ECW_m0706

60. Aspartate transport via proton symport (2 H) (periplasm) (ASPt2_2pp)
   L-Aspartate [periplasm] + 2 H+ [periplasm] → L-Aspartate [cytosol] + 2 H+ [cytosol]
   Genes: ECW_m3791

61. L-asparate transport via proton symport (3 H) (periplasm) (ASPt2_3pp)
   L-Aspartate [periplasm] + 3 H+ [periplasm] → L-Aspartate [cytosol] + 3 H+ [cytosol]
   Genes: ECW_m4499 or ECW_m4483

62. L-aspartate transport in via proton symport (periplasm) (ASPt2pp)
   L-Aspartate [periplasm] + H+ [periplasm] → L-Aspartate [cytosol] + H+ [cytosol]
   Genes: ECW_m4443

63. beta-alanine transport in via proton symport (periplasm) (BALAt2pp)
   beta-Alanine [periplasm] + H+ [periplasm] → beta-Alanine [cytosol] + H+ [cytosol]
   Genes: ECW_m4572

64. Biotin transport via proton symport (periplasm) (BTNt2ipp)
   Biotin [periplasm] + H+ [periplasm] → Biotin [cytosol] + H+ [cytosol]

65. butanesulfonate transport via ABC system (periplasm) (BUTSO3abcpp)
   ATP [cytosol] + butanesulfonate [periplasm] + H2O [cytosol] → ADP [cytosol] + butanesulfonate [cytosol] + H+ [cytosol] + Phosphate [cytosol]
   Genes: (ECW_m1046 and ECW_m1043 and ECW_m1044) or (ECW_m0439 and ECW_m0440 and ECW_m0441)

66. Cobinamide transport via ABC system (uptake, periplasm) (CBIuabcpp), EC 3.6.3.33
   ATP [cytosol] + Cobinamide [periplasm] + H2O [cytosol] → ADP [cytosol] + Cobinamide [cytosol] + H+ [cytosol] + Phosphate [cytosol]
   Genes: ECW_m1880 and ECW_m1878 and ECW_m0155

67. Cob(1)alamin transport via ABC system (periplasm) (CBL1abcpp), EC 3.6.3.33
   ATP [cytosol] + Cob(I)alamin [periplasm] + H2O [cytosol] → ADP [cytosol] + Cob(I)alamin [cytosol] + H+ [cytosol] + Phosphate [cytosol]
   Genes: ECW_m1880 and ECW_m1878 and ECW_m0155

68. L-Cysteinylglycine (Cys-Gly) transport via ABC system (periplasm) (CGLYabcpp)
   ATP [cytosol] + Cys-Gly [periplasm] + H2O [cytosol] → ADP [cytosol] + Cys-Gly [cytosol] + H+ [cytosol] + Phosphate [cytosol]
   Genes: ECW_m3810 and ECW_m3809 and ECW_m3808 and ECW_m3807 and ECW_m3806

69. choline transport via ABC system (periplasm) (CHLabcpp)
   ATP [cytosol] + Choline [periplasm] + H2O [cytosol] → ADP [cytosol] + Choline [cytosol] + H+ [cytosol] + Phosphate [cytosol]
   Genes: ECW_m2330 and ECW_m2331 and ECW_m2332 and ECW_m2333

70. choline transport via proton symport (periplasm) (CHLt2pp)
   Choline [periplasm] + H+ [periplasm] → Choline [cytosol] + H+ [cytosol]
   Genes: ECW_m0388 or ECW_m1970

71. chitobiose transport via PEP:Pyr PTS (periplasm) (CHTBSptspp)
   N,N'-diacetylchitobiose [periplasm] + Phosphoenolpyruvate [cytosol] → diacetylchitobiose-6-phosphate [cytosol] + Pyruvate [cytosol]
   Genes: ECW_m2645

72. CO2 transporter via diffusion (periplasm) (CO2tpp)
   CO2 [periplasm] ⇌ CO2 [cytosol]
   Genes: none (spontaneous)

73. coprogen transport via ABC system (periplasm) (CPGNabcpp)
   ATP [cytosol] + coprogen [periplasm] + H2O [cytosol] → ADP [cytosol] + coprogen [cytosol] + H+ [cytosol] + Phosphate [cytosol]
   Genes: ECW_m0150 and ECW_m0148 and ECW_m0149

74. L-carnitine transport via ABC system (periplasm) (CRNabcpp)
   ATP [cytosol] + L-Carnitine [periplasm] + H2O [cytosol] → ADP [cytosol] + L-Carnitine [cytosol] + H+ [cytosol] + Phosphate [cytosol]
   Genes: ECW_m2874 and ECW_m2875 and ECW_m2876

75. L-carnitine outward transport (H+ antiport) (CRNt2rpp)
   L-Carnitine [periplasm] + H+ [periplasm] ⇌ L-Carnitine [cytosol] + H+ [cytosol]
   Genes: ECW_m4471

76. Carnitine/butyrobetaine antiporter (periplasm) (CRNt7pp)
   L-Carnitine [periplasm] + gamma-butyrobetaine [cytosol] → L-Carnitine [cytosol] + gamma-butyrobetaine [periplasm]
   Genes: ECW_m0040

77. cytosine transport in via proton symport (periplasm) (CSNt2pp)
   Cytosine [periplasm] + H+ [periplasm] → Cytosine [cytosol] + H+ [cytosol]
   Genes: ECW_m0414

78. crotonobetaine transport via ABC system (periplasm) (CTBTabcpp)
   ATP [cytosol] + crotonobetaine [periplasm] + H2O [cytosol] → ADP [cytosol] + crotonobetaine [cytosol] + H+ [cytosol] + Phosphate [cytosol]
   Genes: ECW_m2874 and ECW_m2875 and ECW_m2876

79. cronobetaine outward transport (H+ antiport) (CTBTt2rpp)
   crotonobetaine [periplasm] + H+ [periplasm] ⇌ crotonobetaine [cytosol] + H+ [cytosol]
   Genes: ECW_m4471

80. Cyanate transport via proton symport (periplasm) (CYNTt2pp)
   Cyanate [periplasm] + H+ [periplasm] → Cyanate [cytosol] + H+ [cytosol]
   Genes: ECW_m0419

81. D-cysteine uptake via ABC system (periplasm) (CYSDabcpp)
   ATP [cytosol] + D-Cysteine [periplasm] + H2O [cytosol] → ADP [cytosol] + D-Cysteine [cytosol] + H+ [cytosol] + Phosphate [cytosol]

82. cytidine transport in via proton symport (periplasm) (CYTDt2pp)
   Cytidine [periplasm] + H+ [periplasm] → Cytidine [cytosol] + H+ [cytosol]
   Genes: ECW_m2625 or ECW_m3222

83. deoxyadenosine transport in via proton symport (periplasm) (DADNt2pp)
   Deoxyadenosine [periplasm] + H+ [periplasm] → Deoxyadenosine [cytosol] + H+ [cytosol]
   Genes: ECW_m3222 or ECW_m2625

84. D-alanine transport in via proton symport (periplasm) (DALAt2pp)
   D-Alanine [periplasm] + H+ [periplasm] → D-Alanine [cytosol] + H+ [cytosol]
   Genes: ECW_m4572

85. M-diaminopimelic acid ABC transport (periplasm) (DAPabcpp)
   meso-2,6-Diaminoheptanedioate [periplasm] + ATP [cytosol] + H2O [cytosol] → meso-2,6-Diaminoheptanedioate [cytosol] + ADP [cytosol] + H+ [cytosol] + Phosphate [cytosol]

86. deoxycytidine transport in via proton symport (periplasm) (DCYTt2pp)
   Deoxycytidine [periplasm] + H+ [periplasm] → Deoxycytidine [cytosol] + H+ [cytosol]
   Genes: ECW_m2625 or ECW_m3222

87. 2-dehydro-3-deoxy-D-gluconate transport via proton symport, reversible (periplasm) (DDGLCNt2rpp)
   2-Dehydro-3-deoxy-D-gluconate [periplasm] + H+ [periplasm] ⇌ 2-Dehydro-3-deoxy-D-gluconate [cytosol] + H+ [cytosol]
   Genes: ECW_m4218

88. deoxyguanosine transport in via proton symport (periplasm) (DGSNt2pp)
   Deoxyguanosine [periplasm] + H+ [periplasm] → Deoxyguanosine [cytosol] + H+ [cytosol]
   Genes: ECW_m3222

89. Dihydroxyacetone transport via facilitated diffusion (periplasm) (DHAtpp)
   Dihydroxyacetone [periplasm] ⇌ Dihydroxyacetone [cytosol]

90. deoxyinosine transport in via proton symport (periplasm) (DINSt2pp)
   Deoxyinosine [periplasm] + H+ [periplasm] → Deoxyinosine [cytosol] + H+ [cytosol]
   Genes: ECW_m3222

91. Dimethyl sulfoxide transport via diffusion (periplasm) (DMSOtpp)
   Dimethyl sulfoxide [periplasm] ⇌ Dimethyl sulfoxide [cytosol]
   Genes: none (spontaneous)

92. D-serine transport in via proton symport (periplasm) (DSERt2pp)
   H+ [periplasm] + D-Serine [periplasm] → H+ [cytosol] + D-Serine [cytosol]
   Genes: ECW_m4572

93. deoxyuridine transport in via proton symport (periplasm) (DURIt2pp)
   Deoxyuridine [periplasm] + H+ [periplasm] → Deoxyuridine [cytosol] + H+ [cytosol]
   Genes: ECW_m3222 or ECW_m2625

94. ethanolamine transport in via proton symport (ETHAt2pp)
   Ethanolamine [periplasm] + H+ [periplasm] → Ethanolamine [cytosol] + H+ [cytosol]

95. ethanesulfonate transport via ABC system (periplasm) (ETHSO3abcpp)
   ATP [cytosol] + ethanesulfonate [periplasm] + H2O [cytosol] → ADP [cytosol] + ethanesulfonate [cytosol] + H+ [cytosol] + Phosphate [cytosol]
   Genes: ECW_m1046 and ECW_m1043 and ECW_m1044

96. ethanol reversible transport via diffusion (periplasm) (ETOHtrpp)
   Ethanol [periplasm] ⇌ Ethanol [cytosol]
   Genes: none (spontaneous)

97. Fructose-6-phosphate transport via phosphate antiport (periplasm) (F6Pt6_2pp)
   D-Fructose 6-phosphate [periplasm] + 2 Phosphate [cytosol] → D-Fructose 6-phosphate [cytosol] + 2 Phosphate [periplasm]
   Genes: ECW_m3964

98. formaldehyde transport via diffusion (periplasm) (FALDtpp)
   Formaldehyde [periplasm] ⇌ Formaldehyde [cytosol]
   Genes: none (spontaneous)

99. enterochelin transport (secretion) (FEENTERtpp)
   Enterochelin [cytosol] + H+ [periplasm] → Enterochelin [periplasm] + H+ [cytosol]
   Genes: ECW_m0646

100. Fructoselysine transport via proton symport (periplasm) (FRULYSt2pp)
   fructoselysine [periplasm] + H+ [periplasm] → fructoselysine [cytosol] + H+ [cytosol]
   Genes: ECW_m3626

101. D-fructuronate transport via proton symport, reversible (periplasm) (FRUURt2rpp)
   D-Fructuronate [periplasm] + H+ [periplasm] ⇌ D-Fructuronate [cytosol] + H+ [cytosol]
   Genes: ECW_m4678

102. Fructose transport via PEP:Pyr PTS (f6p generating) (periplasm) (FRUpts2pp)
   D-Fructose [periplasm] + Phosphoenolpyruvate [cytosol] → D-Fructose 6-phosphate [cytosol] + Pyruvate [cytosol]
   Genes: ECW_m1987 and ECW_m1988 and ECW_m1989 and ECW_m2644 and ECW_m2645

103. D-fructose transport via PEP:Pyr PTS (periplasm) (FRUptspp)
   D-Fructose [periplasm] + Phosphoenolpyruvate [cytosol] → D-Fructose 1-phosphate [cytosol] + Pyruvate [cytosol]
   Genes: ECW_m2368 and ECW_m2370 and ECW_m2644 and ECW_m2645

104. L-fucose transport via proton symport (periplasm) (FUCtpp)
   L-Fucose [periplasm] + H+ [periplasm] ⇌ L-Fucose [cytosol] + H+ [cytosol]
   Genes: ECW_m3011

105. Fumarate transport via proton symport (2 H) (periplasm) (FUMt2_2pp)
   Fumarate [periplasm] + 2 H+ [periplasm] → Fumarate [cytosol] + 2 H+ [cytosol]
   Genes: ECW_m3791

106. Fumarate transport via proton symport (3 H) (periplasm) (FUMt2_3pp)
   Fumarate [periplasm] + 3 H+ [periplasm] → Fumarate [cytosol] + 3 H+ [cytosol]
   Genes: ECW_m4499 or ECW_m4483 or ECW_m0676

107. sn-glycerol-3-phosphocholine transport via ABC system (periplasm) (G3PCabcpp)
   ATP [cytosol] + sn-Glycero-3-phosphocholine [periplasm] + H2O [cytosol] → ADP [cytosol] + sn-Glycero-3-phosphocholine [cytosol] + H+ [cytosol] + Phosphate [cytosol]
   Genes: ECW_m3711 and ECW_m3712 and ECW_m3709 and ECW_m3710

108. sn-glycerol-3-phosphoethanolamine transport via ABC system (periplasm) (G3PEabcpp)
   ATP [cytosol] + sn-Glycero-3-phosphoethanolamine [periplasm] + H2O [cytosol] → ADP [cytosol] + sn-Glycero-3-phosphoethanolamine [cytosol] + H+ [cytosol] + Phosphate [cytosol]
   Genes: ECW_m3711 and ECW_m3712 and ECW_m3709 and ECW_m3710

109. sn-glycerol-3-phosphoglycerol transport via ABC system (periplasm) (G3PGabcpp)
   ATP [cytosol] + Glycerophosphoglycerol [periplasm] + H2O [cytosol] → ADP [cytosol] + Glycerophosphoglycerol [cytosol] + H+ [cytosol] + Phosphate [cytosol]
   Genes: ECW_m3711 and ECW_m3712 and ECW_m3709 and ECW_m3710

110. sn-glycerol-3-phosphoethanolamine transport via ABC system (periplasm) (G3PIabcpp)
   ATP [cytosol] + sn-Glycero-3-phospho-1-inositol [periplasm] + H2O [cytosol] → ADP [cytosol] + sn-Glycero-3-phospho-1-inositol [cytosol] + H+ [cytosol] + Phosphate [cytosol]
   Genes: ECW_m3711 and ECW_m3712 and ECW_m3709 and ECW_m3710

111. sn-glycerol-3-phosphoserine transport via ABC system (periplasm) (G3PSabcpp)
   ATP [cytosol] + Glycerophosphoserine [periplasm] + H2O [cytosol] → ADP [cytosol] + Glycerophosphoserine [cytosol] + H+ [cytosol] + Phosphate [cytosol]
   Genes: ECW_m3711 and ECW_m3712 and ECW_m3709 and ECW_m3710

112. Glucose-6-phosphate transport via phosphate antiport (periplasm) (G6Pt6_2pp)
   D-Glucose 6-phosphate [periplasm] + 2 Phosphate [cytosol] → D-Glucose 6-phosphate [cytosol] + 2 Phosphate [periplasm]
   Genes: ECW_m3964

113. L-galactonate transport via proton symport (periplasm) (GALCTNLt2pp)
   L-Galactonate [periplasm] + H+ [periplasm] → L-Galactonate [cytosol] + H+ [cytosol]
   Genes: ECW_m4716

114. D-galactonate transport via proton symport (periplasm) (GALCTNt2pp)
   D-Galactonate [periplasm] + H+ [periplasm] → D-Galactonate [cytosol] + H+ [cytosol]
   Genes: ECW_m3990

115. D-galactarte transport via proton symport, reversible (periplasm) (GALCTt2rpp)
   D-Galactarate [periplasm] + H+ [periplasm] ⇌ D-Galactarate [cytosol] + H+ [cytosol]
   Genes: ECW_m2998 or ECW_m3395

116. Galactitol transport via PEP:Pyr PTS (periplasm) (GALTptspp)
   Galactitol [periplasm] + Phosphoenolpyruvate [cytosol] → Galactitol 1-phosphate [cytosol] + Pyruvate [cytosol]
   Genes: ECW_m2295 and ECW_m2294 and ECW_m2293 and ECW_m2644 and ECW_m2645

117. D-galacturonate transport via proton symport, reversible (periplasm) (GALURt2rpp)
   D-Galacturonate [periplasm] + H+ [periplasm] ⇌ D-Galacturonate [cytosol] + H+ [cytosol]
   Genes: ECW_m3360

118. D-galactose transport via ABC system (periplasm) (GALabcpp), EC 3.6.3.17
   ATP [cytosol] + D-Galactose [periplasm] + H2O [cytosol] → ADP [cytosol] + D-Galactose [cytosol] + H+ [cytosol] + Phosphate [cytosol]
   Genes: (ECW_m2350 and ECW_m2351 and ECW_m2349) or (ECW_m4592 and ECW_m4589 and ECW_m4590 and ECW_m4591)

119. D-galactose transport in via proton symport (periplasm) (GALt2pp)
   D-Galactose [periplasm] + H+ [periplasm] → D-Galactose [cytosol] + H+ [cytosol]
   Genes: ECW_m3201

120. D-Glucosamine 6-phosphate transport via phosphate antiport (periplasm) (GAM6Pt6_2pp)
   D-Glucosamine 6-phosphate [periplasm] + 2 Phosphate [cytosol] → D-Glucosamine 6-phosphate [cytosol] + 2 Phosphate [periplasm]
   Genes: ECW_m3964

121. D-glucosamine transport via PEP:Pyr PTS (periplasm) (GAMptspp)
   D-Glucosamine [periplasm] + Phosphoenolpyruvate [cytosol] → D-Glucosamine 6-phosphate [cytosol] + Pyruvate [cytosol]
   Genes: ECW_m1987 and ECW_m1988 and ECW_m1989 and ECW_m2644 and ECW_m2645

122. D-gluconate transport via proton symport, reversible (periplasm) (GLCNt2rpp)
   D-Gluconate [periplasm] + H+ [periplasm] ⇌ D-Gluconate [cytosol] + H+ [cytosol]
   Genes: ECW_m4678 or ECW_m3695 or ECW_m3673 or ECW_m4625

123. D-glucarate transport via proton symport, reversible (periplasm) (GLCRt2rpp)
   D-Glucarate [periplasm] + H+ [periplasm] ⇌ D-Glucarate [cytosol] + H+ [cytosol]
   Genes: ECW_m3395 or ECW_m2998

124. D-glucuronate transport via proton symport, reversible (periplasm) (GLCURt2rpp)
   D-Glucuronate [periplasm] + H+ [periplasm] ⇌ D-Glucuronate [cytosol] + H+ [cytosol]
   Genes: ECW_m4218 or ECW_m3360

125. D-glucose transport via ABC system (periplasm) (GLCabcpp), EC 3.6.3.17
   ATP [cytosol] + D-Glucose [periplasm] + H2O [cytosol] → ADP [cytosol] + D-Glucose [cytosol] + H+ [cytosol] + Phosphate [cytosol]
   Genes: ECW_m2350 and ECW_m2351 and ECW_m2349

126. D-glucose transport via PEP:Pyr PTS (periplasm) (GLCptspp)
   D-Glucose [periplasm] + Phosphoenolpyruvate [cytosol] → D-Glucose 6-phosphate [cytosol] + Pyruvate [cytosol]
   Genes: (ECW_m2646 and ECW_m1787 and ECW_m2644 and ECW_m2645) or (ECW_m2646 and ECW_m1209 and ECW_m2644 and ECW_m2645) or (ECW_m1987 and ECW_m1988 and ECW_m1989 and ECW_m2644 and ECW_m2645)

127. D-glucose transport in via proton symport (periplasm) (GLCt2pp)
   D-Glucose [periplasm] + H+ [periplasm] → D-Glucose [cytosol] + H+ [cytosol]
   Genes: ECW_m3201

128. L-glutamine transport via ABC system (periplasm) (GLNabcpp), EC 3.6.3.21
   ATP [cytosol] + L-Glutamine [periplasm] + H2O [cytosol] → ADP [cytosol] + L-Glutamine [cytosol] + H+ [cytosol] + Phosphate [cytosol]
   Genes: ECW_m0867 and ECW_m0866 and ECW_m0865

129. L-glutamate transport via ABC system (periplasm) (GLUabcpp), EC 3.6.3.21
   ATP [cytosol] + L-Glutamate [periplasm] + H2O [cytosol] → ADP [cytosol] + L-Glutamate [cytosol] + H+ [cytosol] + Phosphate [cytosol]
   Genes: ECW_m0710 and ECW_m0708 and ECW_m0707 and ECW_m0706

130. 4-aminobutyrate/glutamate antiport (periplasm) (GLUABUTt7pp)
   4-Aminobutanoate [cytosol] + L-Glutamate [periplasm] ⇌ 4-Aminobutanoate [periplasm] + L-Glutamate [cytosol]
   Genes: ECW_m1620

131. 4-aminobutyrate transport in via proton symport (periplasm) (ABUTt2pp)
   4-Aminobutanoate [periplasm] + H+ [periplasm] → 4-Aminobutanoate [cytosol] + H+ [cytosol]
   Genes: ECW_m2860

132. L-glutamate transport via proton symport, reversible (periplasm) (GLUt2rpp)
   L-Glutamate [periplasm] + H+ [periplasm] ⇌ L-Glutamate [cytosol] + H+ [cytosol]
   Genes: ECW_m4443

133. Na+/glutamate symport (periplasm) (GLUt4pp)
   L-Glutamate [periplasm] + Sodium [periplasm] → L-Glutamate [cytosol] + Sodium [cytosol]
   Genes: ECW_m3930

134. Glyceraldehyde facilitated diffusion (periplasm) (GLYALDtpp)
   D-Glyceraldehyde [periplasm] ⇌ D-Glyceraldehyde [cytosol]
   Genes: ECW_m4279

135. Glycine betaine transport via ABC system (periplasm) (GLYBabcpp)
   ATP [cytosol] + Glycine betaine [periplasm] + H2O [cytosol] → ADP [cytosol] + Glycine betaine [cytosol] + H+ [cytosol] + Phosphate [cytosol]
   Genes: ECW_m2330 and ECW_m2331 and ECW_m2332 and ECW_m2333

136. Glycine betaine transport via proton symport (periplasm) (GLYBt2pp)
   Glycine betaine [periplasm] + H+ [periplasm] → Glycine betaine [cytosol] + H+ [cytosol]
   Genes: ECW_m1970 or ECW_m4471

137. sn-Glycerol 2-phosphate transport via ABC system (periplasm) (GLYC2Pabcpp)
   ATP [cytosol] + Glycerol 2-phosphate [periplasm] + H2O [cytosol] → ADP [cytosol] + Glycerol 2-phosphate [cytosol] + H+ [cytosol] + Phosphate [cytosol]
   Genes: ECW_m3711 and ECW_m3712 and ECW_m3709 and ECW_m3710

138. sn-Glycerol 3-phosphate transport via ABC system (periplasm) (GLYC3Pabcpp), EC 3.6.3.20
   ATP [cytosol] + Glycerol 3-phosphate [periplasm] + H2O [cytosol] → ADP [cytosol] + Glycerol 3-phosphate [cytosol] + H+ [cytosol] + Phosphate [cytosol]
   Genes: ECW_m3711 and ECW_m3712 and ECW_m3709 and ECW_m3710

139. Glycerol-3-phosphate : phosphate antiporter (periplasm) (GLYC3Pt6pp)
   Glycerol 3-phosphate [periplasm] + Phosphate [cytosol] → Glycerol 3-phosphate [cytosol] + Phosphate [periplasm]
   Genes: ECW_m2434

140. D-glycerate transport via proton symport, reversible (periplasm) (GLYCAt2rpp)
   (R)-Glycerate [periplasm] + H+ [periplasm] ⇌ (R)-Glycerate [cytosol] + H+ [cytosol]
   Genes: ECW_m2998 or ECW_m3395

141. glycolate transport via proton symport, reversible (periplasm) (GLYCLTt2rpp)
   Glycolate [periplasm] + H+ [periplasm] ⇌ Glycolate [cytosol] + H+ [cytosol]
   Genes: ECW_m3882 or ECW_m0637

142. glycolate transport via sodium symport (periplasm) (GLYCLTt4pp)
   Glycolate [periplasm] + Sodium [periplasm] → Glycolate [cytosol] + Sodium [cytosol]
   Genes: ECW_m4433

143. glycerol transport via channel (periplasm) (GLYCtpp)
   Glycerol [cytosol] ⇌ Glycerol [periplasm]
   Genes: ECW_m4279 (can also be spontaneous)

144. glycine transport in via proton symport (periplasm) (GLYt2pp)
   Glycine [periplasm] + H+ [periplasm] → Glycine [cytosol] + H+ [cytosol]
   Genes: ECW_m4572 or ECW_m1970

145. glycine transport in via sodium symport (periplasm) (GLYt4pp)
   Glycine [periplasm] + Sodium [periplasm] → Glycine [cytosol] + Sodium [cytosol]
   Genes: ECW_m0008

146. guanosine transport in via proton symport (periplasm) (GSNt2pp)
   Guanosine [periplasm] + H+ [periplasm] → Guanosine [cytosol] + H+ [cytosol]
   Genes: ECW_m3222

147. guanine transport in via proton symport (periplasm) (GUAt2pp)
   Guanine [periplasm] + H+ [periplasm] → Guanine [cytosol] + H+ [cytosol]
   Genes: ECW_m3931

148. Guanine transport via diffusion (periplasm) (GUAtpp)
   Guanine [periplasm] ⇌ Guanine [cytosol]

149. H2O transport via diffusion (periplasm) (H2Otpp)
   H2O [periplasm] ⇌ H2O [cytosol]
   Genes: ECW_m0984 (can also be spontaneous)

150. h2s transport (periplasm) (H2St1pp)
   Hydrogen sulfide [cytosol] → Hydrogen sulfide [periplasm]
   Genes: none (spontaneous)

151. hydrogen transport diffusion (periplasm) (H2tpp)
   H2 [periplasm] ⇌ H2 [cytosol]
   Genes: none (spontaneous)

152. 3-hydroxycinnamic acid transport via proton symport, reversible (periplasm) (HCINNMt2rpp)
   3-hydroxycinnamic acid [periplasm] + H+ [periplasm] ⇌ 3-hydroxycinnamic acid [cytosol] + H+ [cytosol]
   Genes: ECW_m0431

153. L-histidine transport via ABC system (periplasm) (HISabcpp), EC 3.6.3.21
   ATP [cytosol] + H2O [cytosol] + L-Histidine [periplasm] → ADP [cytosol] + H+ [cytosol] + L-Histidine [cytosol] + Phosphate [cytosol]
   Genes: ECW_m2498 and ECW_m2496 and ECW_m2495 and ECW_m2497

154. L-histidine reversible transport via proton symport (periplasm) (HISt2rpp)
   H+ [periplasm] + L-Histidine [periplasm] ⇌ H+ [cytosol] + L-Histidine [cytosol]
   Genes: ECW_m0109

155. L-homoserineserine efflux via proton symport (HOMt2pp)
   H+ [periplasm] + L-Homoserine [cytosol] → H+ [cytosol] + L-Homoserine [periplasm]
   Genes: ECW_m0869 or ECW_m4126

156. 3-(3-hydroxyphenyl)propionate transport via proton symport, reversible (periplasm) (HPPPNt2rpp)
   3-(3-hydroxy-phenyl)propionate [periplasm] + H+ [periplasm] ⇌ 3-(3-hydroxy-phenyl)propionate [cytosol] + H+ [cytosol]
   Genes: ECW_m0431

157. Hypoxanthine transport (periplasm) (HYXNtpp)
   Hypoxanthine [periplasm] ⇌ Hypoxanthine [cytosol]

158. L-idonate transport via proton symport, reversible (periplasm) (IDONt2rpp), EC 3.6.3
   H+ [periplasm] + L-Idonate [periplasm] ⇌ H+ [cytosol] + L-Idonate [cytosol]
   Genes: ECW_m4625

159. L-isoleucine transport via ABC system (periplasm) (ILEabcpp)
   ATP [cytosol] + H2O [cytosol] + L-Isoleucine [periplasm] → ADP [cytosol] + H+ [cytosol] + L-Isoleucine [cytosol] + Phosphate [cytosol]
   Genes: ECW_m3713 and ECW_m3714 and ECW_m3716 and ECW_m3721 and ECW_m3715

160. L-isoleucine reversible transport via proton symport (periplasm) (ILEt2rpp)
   H+ [periplasm] + L-Isoleucine [periplasm] ⇌ H+ [cytosol] + L-Isoleucine [cytosol]
   Genes: ECW_m0470

161. Na+/myo-inositol symporter (periplasm) (INOSTt4pp)
   myo-Inositol [periplasm] + Sodium [periplasm] → myo-Inositol [cytosol] + Sodium [cytosol]
   Genes: ECW_m3979

162. inosine transport in via proton symport (periplasm) (INSt2pp)
   H+ [periplasm] + Inosine [periplasm] → H+ [cytosol] + Inosine [cytosol]
   Genes: ECW_m3222

163. isethionate transport via ABC system (periplasm) (ISETACabcpp)
   ATP [cytosol] + H2O [cytosol] + Isethionic acid [periplasm] → ADP [cytosol] + H+ [cytosol] + Isethionic acid [cytosol] + Phosphate [cytosol]
   Genes: (ECW_m0439 and ECW_m0440 and ECW_m0441) or (ECW_m1046 and ECW_m1043 and ECW_m1044)

164. KDO(2)-lipid IV A transport via ABC system (periplasm) (K2L4Aabcpp)
   ATP [cytosol] + H2O [cytosol] + KDO(2)-lipid IV(A) [cytosol] → ADP [cytosol] + H+ [cytosol] + KDO(2)-lipid IV(A) [periplasm] + Phosphate [cytosol]
   Genes: ECW_m1024

165. L-alanyl-D-glutamate transport in via proton symport (periplasm) (LALADGLUtpp)
   L-alanine-D-glutamate [periplasm] + H+ [periplasm] → L-alanine-D-glutamate [cytosol] + H+ [cytosol]
   Genes: ECW_m1802 or ECW_m3755 or ECW_m4491 or ECW_m0763

166. L-alanyl-L-glutamate transport in via proton symport (periplasm) (LALALGLUtpp)
   L-alanine-L-glutamate [periplasm] + H+ [periplasm] → L-alanine-L-glutamate [cytosol] + H+ [cytosol]
   Genes: ECW_m1802 or ECW_m3755 or ECW_m4491 or ECW_m0763

167. L-leucine transport via ABC system (periplasm) (LEUabcpp)
   ATP [cytosol] + H2O [cytosol] + L-Leucine [periplasm] → ADP [cytosol] + H+ [cytosol] + L-Leucine [cytosol] + Phosphate [cytosol]
   Genes: (ECW_m3713 and ECW_m3714 and ECW_m3716 and ECW_m3721 and ECW_m3715) or (ECW_m3713 and ECW_m3714 and ECW_m3716 and ECW_m3717 and ECW_m3715)

168. L-leucine reversible transport via proton symport (periplasm) (LEUt2rpp)
   H+ [periplasm] + L-Leucine [periplasm] ⇌ H+ [cytosol] + L-Leucine [cytosol]
   Genes: ECW_m0470

169. Lipoate transport via proton symport (periplasm) (LIPOt2pp)
   H+ [periplasm] + Lipoate [periplasm] → H+ [cytosol] + Lipoate [cytosol]

170. L-Lyxose transport via proton symport (periplasm) (LYXt2pp)
   H+ [periplasm] + L-Lyxose [periplasm] → H+ [cytosol] + L-Lyxose [cytosol]
   Genes: ECW_m4216